One subsystem of 1747.94 (emmamglass/Bacterial_Pathogens_GENRE_Database), a genome-scale metabolic model of Cutibacterium acnes: 4 reactions and 8 genes.
The model file names no subsystems; reactions are grouped by the subsystem or pathway that their identifiers have in BiGG, VMH, KEGG or MetaCyc, so a group may be only a fragment of its pathway.
Identifiers like dfg:B0537_10010 are KEGG genes, often of other species, which seem to stand in for this genome's matching genes.

- Ethyne + H2O + ATP + H+ + Reducedferredoxin <-> Ethylene + ADP + Phosphate + Oxidizedferredoxin in the cytosol. Reduced Ferredoxin:Acetylene Oxidoreductase (Atp-Hydrolysing) (EC 1.18.6.1), encoded by dfg:B0537_10010 or ehl:EHLA_0587.
- cis-3-Chloro-2-propene-1-ol + NAD <-> cis-3-Chloroallyl aldehyde + NADH + H+ in the cytosol. cis-3-Chloro-2-propene-1-ol:NAD+ oxidoreductase (EC 1.1.1.1), encoded by wei:EQG49_11970 or msg:MSMEI_6651 or ngg:RG540_CH02840 or reh:H16_B1699 or bul:BW21_1944.
- H2O + cis-3-Chloroallyl aldehyde -> cis-3-Chloroacrylic acid + 3 H+ in the cytosol. rxn06890 (EC 1.2.1.3), encoded by sld:T261_0279.
- 2-Chloroethanal + H2O + NAD <-> Chloroacetic acid + NADH + 2 H+ in the cytosol. Chloroacetaldehyde:NAD+ oxidoreductase (EC 1.2.1.-, 1.2.1.3), encoded by sld:T261_0279.

Genes: dfg:B0537_10010, ehl:EHLA_0587, wei:EQG49_11970, msg:MSMEI_6651, ngg:RG540_CH02840, reh:H16_B1699, bul:BW21_1944, sld:T261_0279

Subsystem: Chloroalkane and chloroalkene degradation